iHsaEC21_CLEAN_with_HMPV_VBOF (MSBIDynamics/HMPV-Host-VBOF): Aminosugar metabolism
Organism: an organism or community that the file does not name
6 reactions and 7 genes.
The model file names no subsystems; reactions are grouped by the subsystem or pathway that their identifiers have in BiGG, VMH, KEGG or MetaCyc, so a group may be only a fragment of its pathway.

- N-Acetyl-D-mannosamine 6-phosphate + Phosphoenolpyruvate + H2O => N-Acetylneuraminate 9-phosphate + Phosphate in the CCO-CYTOSOL. N-Acetylneuraminate 9-phosphate pyruvate-lyase (pyruvate-phosphorylating) (EC 2.5.1.57), encoded by NANS.
- N-Acetylneuraminate 9-phosphate + H2O => Phosphate + N-acetyl-beta-neuraminate in the CCO-CYTOSOL. N-Acetylneuraminate 9-phosphate phosphohydrolase (EC 3.1.3.29), no gene assigned.
- Phosphoenolpyruvate + H2O + D-mannopyranose 6-phosphate => 2-keto-3-deoxy-D-glycero-D-galactononic acid 9-phosphate + Phosphate in the CCO-CYTOSOL. N-Acetylneuraminate 9-phosphate pyruvate-lyase (pyruvate-phosphorylating), encoded by NANS.
- 2-keto-3-deoxy-D-glycero-D-galactononic acid 9-phosphate + H2O => 2-keto-3-deoxy-D-glycero-D-galactononic acid + Phosphate in the CCO-CYTOSOL. 2-keto-3deoxy-D-glycero-D-galactononic acid phosphohydrolase, no gene assigned.
- D-Glucosamine + ATP => D-Glucosamine 6-phosphate + ADP + H+ in the CCO-CYTOSOL. hexokinase (D-glucosamine:ATP) (EC 2.7.1.1, 2.7.1.8), encoded by HK1 or GCK or HK1 or HK1 or HK3 or HK1 or GCK or HKDC1 or HK2 or HK1 or GCK.
- D-Glucosamine 6-phosphate + Acetyl-CoA => N-Acetyl-D-glucosamine 6-phosphate + CoA + H+ in the CCO-CYTOSOL. N-acetylglucosamine-6-phosphate synthase, encoded by GNPNAT1.

Genes: GNPNAT1, NANS, HK1, GCK, HK3, HKDC1, HK2